Purine and Pyrimidine Biosynthesis in Homo sapiens
Subsystem of RECON1 (escher/escher.github.io), a genome-scale metabolic model of Homo sapiens. It holds 15 reactions and 14 genes.
The model file names no subsystems; reactions are grouped by the subsystem or pathway that their identifiers have in BiGG, VMH, KEGG or MetaCyc, so a group may be only a fragment of its pathway.

reaction | equation | compartment | EC | gene rule | PMID
phosphoribosylaminoimidazolecarboxamide formyltransferase | 5-Amino-1-(5-Phospho-D-ribosyl)imidazole-4-carboxamide + 10-Formyltetrahydrofolate ⇌ 5-Formamido-1-(5-phospho-D-ribosyl)imidazole-4-carboxamide + 5,6,7,8-Tetrahydrofolate | cytosol | 2.1.2.3 | ATIC | -
IMP cyclohydrolase | H2O + IMP ⇌ 5-Formamido-1-(5-phospho-D-ribosyl)imidazole-4-carboxamide | cytosol | 2.1.2.3, 3.5.4.10 | ATIC | -
phosphoribosylglycinamide formyltransferase | N1-(5-Phospho-D-ribosyl)glycinamide + 10-Formyltetrahydrofolate ⇌ N2-Formyl-N1-(5-phospho-D-ribosyl)glycinamide + 5,6,7,8-Tetrahydrofolate + h(c) | cytosol | 2.1.2.2 | GART or GART | -
phosphoribosylformylglycinamidine synthase | H2O + ATP + N2-Formyl-N1-(5-phospho-D-ribosyl)glycinamide + L-Glutamine → L-Glutamate + h(c) + ADP + 2-(Formamido)-N1-(5-phospho-D-ribosyl)acetamidine + Phosphate | cytosol | 6.3.5.3 | PFAS | -
phosphoribosylaminoimidazole synthase | ATP + 2-(Formamido)-N1-(5-phospho-D-ribosyl)acetamidine → 2 h(c) + ADP + 5-amino-1-(5-phospho-D-ribosyl)imidazole + Phosphate | cytosol | 6.3.3.1 | GART or GART | -
dihydroorotase | H2O + (S)-Dihydroorotate ⇌ N-Carbamoyl-L-aspartate + h(c) | cytosol | 3.5.2.3 | CAD | -
GMP reductase | GMP + NADPH + 2 h(c) → IMP + NADP+ + Ammonium | cytosol | 1.7.1.7 | GMPR2 or GMPR2 or GMPR2 or GMPR | -
adenylosuccinate synthase | L-Aspartate + GTP + IMP → GDP + 2 h(c) + Phosphate + N6-(1,2-Dicarboxyethyl)-AMP | cytosol | 6.3.4.4 | ADSS2 or ADSS1 or ADSS1 | -
orotidine-5'-phosphate decarboxylase | h(c) + Orotidine 5'-phosphate → UMP + CO2 | cytosol | 4.1.1.23 | UMPS | -
phosphoribosylglycinamide synthase | 5-Phospho-beta-D-ribosylamine + ATP + Glycine ⇌ h(c) + ADP + N1-(5-Phospho-D-ribosyl)glycinamide + Phosphate | cytosol | 6.3.4.13 | GART or GART | -
IMP dehydrogenase | H2O + NAD+ + IMP → Xanthosine 5'-phosphate + h(c) + NADH | cytosol | 1.1.1.205 | IMPDH1 or IMPDH1 or IMPDH2 | -
GMP synthase | Xanthosine 5'-phosphate + H2O + ATP + L-Glutamine → GMP + L-Glutamate + AMP + Diphosphate + 2 h(c) | cytosol | 6.3.5.2 | GMPS | -
CTP synthase (glutamine) | H2O + ATP + UTP + L-Glutamine → L-Glutamate + 2 h(c) + ADP + CTP + Phosphate | cytosol | 6.3.4.2 | CTPS2 or CTPS2 | -
orotate phosphoribosyltransferase | Diphosphate + Orotidine 5'-phosphate ⇌ 5-Phospho-alpha-D-ribose 1-diphosphate + Orotate | cytosol | 2.4.2.10 | UMPS | -
glutamine phosphoribosyldiphosphate amidotransferase | H2O + 5-Phospho-alpha-D-ribose 1-diphosphate + L-Glutamine → 5-Phospho-beta-D-ribosylamine + L-Glutamate + Diphosphate | cytosol | 2.4.2.14 | PPAT | -

Genes: ADSS2, ADSS1, ATIC, CTPS2, CAD, GART, PPAT, GMPR2, GMPR, GMPS, IMPDH1, IMPDH2, UMPS, PFAS